One subsystem of C1R06 (sirno/niche_expansion_data), a genome-scale metabolic model of an organism or community that the file does not name: 16 reactions and 25 genes.
The model file names no subsystems; reactions are grouped by the subsystem or pathway that their identifiers have in BiGG, VMH, KEGG or MetaCyc, so a group may be only a fragment of its pathway.

- CoA + S Succinyldihydrolipoamide → Succinyl-CoA + Dihydrolipoamide in the cytosol. Oxoglutarate dehydrogenase (dihydrolipoamide S-succinyltransferase) (EC 2.3.1.61), encoded by SEED_fig_6666666_304724_peg_3725.
- ATP + CoA + Succinate ⇌ ADP + Phosphate + Succinyl-CoA in the cytosol. Succinyl-CoA synthetase (ADP-forming) (EC 6.2.1.5), encoded by SEED_fig_6666666_304724_peg_3727 and SEED_fig_6666666_304724_peg_3728.
- FADH2 + Fumarate → FAD + Succinate in the cytosol. FRD (EC 1.3.5.1), encoded by SEED_fig_6666666_304724_peg_2630.
- 2-Demethylmenaquinol 8 + Fumarate → 2-Demethylmenaquinone 8 + Succinate in the cytosol. Fumarate reductase (EC 1.3.99.1), encoded by SEED_fig_6666666_304724_peg_2630 or SEED_fig_6666666_304724_peg_2633 or (SEED_fig_6666666_304724_peg_2630 and SEED_fig_6666666_304724_peg_2633).
- Fumarate + H2O ⇌ L-Malate in the cytosol. Fumarase (EC 4.2.1.2), encoded by SEED_fig_6666666_304724_peg_1288 or SEED_fig_6666666_304724_peg_2483 or (SEED_fig_6666666_304724_peg_2628 and SEED_fig_6666666_304724_peg_2629).
- L-Malate + NAD+ ⇌ H+ + NADH + Oxaloacetate in the cytosol. Malate dehydrogenase (EC 1.1.1.37), encoded by SEED_fig_6666666_304724_peg_1082.
- Acetyl-CoA + H2O + Oxaloacetate → Citrate + CoA + H+ in the cytosol. Citrate synthase (EC 2.3.3.3), encoded by SEED_fig_6666666_304724_peg_3719.
- Citrate ⇌ Isocitrate in the cytosol. Aconitase (EC 4.2.1.3), encoded by SEED_fig_6666666_304724_peg_1690 or SEED_fig_6666666_304724_peg_1692 or SEED_fig_6666666_304724_peg_1693.
- Cis-Aconitate + H2O ⇌ Isocitrate in the cytosol. Aconitase (half-reaction B, Isocitrate hydro-lyase) (EC 4.2.1.3), encoded by SEED_fig_6666666_304724_peg_1690 or SEED_fig_6666666_304724_peg_1693.
- Isocitrate + NADP+ ⇌ 2-Oxoglutarate + CO2 + NADPH in the cytosol. Isocitrate dehydrogenase (NADP) (EC 1.1.1.42), encoded by SEED_fig_6666666_304724_peg_1590 or SEED_fig_6666666_304724_peg_1682.
- 2-Oxoglutarate + CoA + NAD+ → CO2 + NADH + Succinyl-CoA in the cytosol. 2-Oxogluterate dehydrogenase (EC 2.3.1.61), encoded by SEED_fig_6666666_304724_peg_1003 or SEED_fig_6666666_304724_peg_3725 or (SEED_fig_6666666_304724_peg_3724 and SEED_fig_6666666_304724_peg_3725 and SEED_fig_6666666_304724_peg_3726).
- Citrate ⇌ Cis-Aconitate + H2O in the cytosol. Aconitase (half-reaction A, Citrate hydro-lyase) (EC 4.2.1.3), encoded by SEED_fig_6666666_304724_peg_1690 or SEED_fig_6666666_304724_peg_1693.
- L-Malate + Ubiquinone-8 → Oxaloacetate + Ubiquinol-8 in the cytosol. Malate dehydrogenase (ubiquinone 8 as acceptor), encoded by SEED_fig_6666666_304724_peg_1801.
- L-Malate + Menaquinone 8 → Menaquinol 8 + Oxaloacetate in the cytosol. Malate dehydrogenase (menaquinone 8 as acceptor), encoded by SEED_fig_6666666_304724_peg_1801.
- Fumarate + Menaquinol 8 → Menaquinone 8 + Succinate in the cytosol. Fumarate reductase, encoded by SEED_fig_6666666_304724_peg_2630 or SEED_fig_6666666_304724_peg_2633 or SEED_fig_6666666_304724_peg_376 or (SEED_fig_6666666_304724_peg_2630 and SEED_fig_6666666_304724_peg_2633).
- FADH2 + Fumarate → FAD + Succinate in the cytosol. Succinate dehydrogenase (EC 1.3.5.1), encoded by SEED_fig_6666666_304724_peg_2630 or SEED_fig_6666666_304724_peg_2633 or (SEED_fig_6666666_304724_peg_2630 and SEED_fig_6666666_304724_peg_3723) or (SEED_fig_6666666_304724_peg_3720 and SEED_fig_6666666_304724_peg_3721 and SEED_fig_6666666_304724_peg_3722 and SEED_fig_6666666_304724_peg_3723).

Subsystem: Citric Acid Cycle